Lysine degradation in Lactiplantibacillus plantarum
Subsystem of Lactobacillus plantarum strain Nizo2457 (Tjmoutinho/Lactobacillus), a genome-scale metabolic model of Lactiplantibacillus plantarum. It holds 3 reactions and 2 genes.
The model file names no subsystems; reactions are grouped by the subsystem or pathway that their identifiers have in BiGG, VMH, KEGG or MetaCyc, so a group may be only a fragment of its pathway.

reaction | equation | compartment | EC | gene rule | PMID
rxn02170_c: L-3-Aminobutyryl-CoA ammonia-lyase | L-3-Aminobutyryl-CoA <-> NH3 + H+ + Crotonyl-CoA | cytosol | 4.3.1.14 | 1590_._239_._peg_._2464 | -
rxn02916_c: 6-Amino-2-oxohexanoate cyclation | 2-Oxo-6-aminocaproate -> H2O + H+ + delta1-Piperideine-2-carboxylate | cytosol | - | - | -
rxn00314_c: N2-(D-1-carboxylethyl)-L-lysine:NADP+ oxidoreductase (L-lysine-forming) | H2O + NADP + Lysopine <-> NADPH + Pyruvate + L-Lysine + H+ | cytosol | 1.5.1.16 | 1590_._239_._peg_._910 | -

Genes: 1590_._239_._peg_._2464, 1590_._239_._peg_._910